AGORA 1.03 Providencia alcalifaciens DSM 30120: Vitamin B2 metabolism
Organism: Providencia alcalifaciens DSM 30120
12 reactions and 14 genes.

1. 3,4-Dihydroxy-2-butanone-4-phosphate synthase, EC 4.1.99.12
   D-ribulose 5-phosphate(2-) → 3,4-dihydroxy-2-butanone 4-phosphate + Formate + proton  (cytosol)
   Genes: 520999.6.peg.2042 and 520999.6.peg.2588

2. riboflavin synthase, EC 2.5.1.78, 2.5.1.9
   4-(1-D-Ribitylamino)-5-aminouracil + 3,4-dihydroxy-2-butanone 4-phosphate → 6,7-Dimethyl-8-(1-D-ribityl)lumazine + 2 Water + hydrogenphosphate  (cytosol)
   Genes: 520999.6.peg.194

3. riboflavin synthase, EC 2.5.1.9
   2 6,7-Dimethyl-8-(1-D-ribityl)lumazine → 4-(1-D-Ribitylamino)-5-aminouracil + Riboflavin  (cytosol)
   Genes: 520999.6.peg.2888

4. Riboflavin Kinase, EC 2.7.1.26
   ATP + Riboflavin → ADP + FMN + proton  (cytosol)
   Genes: 520999.6.peg.157

5. FMN Adenylyltransferase, EC 2.7.7.2
   ATP + FMN + proton → Flavin adenine dinucleotide oxidized + Diphosphate  (cytosol)
   Genes: 520999.6.peg.157

6. Ferroxidase, EC 1.16.3.1
   4 Fe2+ + 4 proton + O2 → 4 Fe3+ + 2 Water  (cytosol)
   Genes: 520999.6.peg.2091 or 520999.6.peg.2958

7. GTP cyclohydrolase II
   GTP + 3 Water → 2,5-Diamino-6-hydroxy-4-(5-phosphoribosylamino)-pyrimidine + Formate + 2 proton + Diphosphate  (cytosol)
   Genes: 520999.6.peg.2588

8. diaminohydroxyphosphoribosylaminopyrimidine deaminase
   2,5-Diamino-6-hydroxy-4-(5-phosphoribosylamino)-pyrimidine + Water + proton → 5-Amino-6-(5-phosphoribosylamino)uracil + Ammonium  (cytosol)
   Genes: 520999.6.peg.152 or 520999.6.peg.193

9. 5-amino-6-(5-phosphoribosylamino)uracil reductase, EC 1.1.1.193
   5-Amino-6-(5-phosphoribosylamino)uracil + proton + Nicotinamide adenine dinucleotide phosphate - reduced → 5-Amino-6-(5-phosphoribitylamino)uracil + Nicotinamide adenine dinucleotide phosphate  (cytosol)
   Genes: 520999.6.peg.193

10. pyrimidine phosphatase, EC 3.1.3.-, 3.1.3.104
   5-Amino-6-(5-phosphoribitylamino)uracil + Water → 4-(1-D-Ribitylamino)-5-aminouracil + hydrogenphosphate  (cytosol)

11. GTP diphosphokinase, EC 2.7.6.5
   ATP + GTP → AMP + Guanosine 3-diphosphate 5-triphosphate + proton  (cytosol)
   Genes: 520999.6.peg.2156 or 520999.6.peg.2427

12. 5-Nucleotidase (dTMP), EC 3.1.3.35, 3.1.3.5, 3.1.3.89
   Water + NMN → hydrogenphosphate + N-Ribosylnicotinamide  (cytosol)
   Genes: 520999.6.peg.2123 or 520999.6.peg.3593 or 520999.6.peg.771

Genes: 520999.6.peg.193, 520999.6.peg.2042, 520999.6.peg.2588, 520999.6.peg.152, 520999.6.peg.2091, 520999.6.peg.2958, 520999.6.peg.157, 520999.6.peg.2156, 520999.6.peg.2427, 520999.6.peg.2123, 520999.6.peg.3593, 520999.6.peg.771, 520999.6.peg.194, 520999.6.peg.2888